AGORA2 Enterococcus faecalis FA2 2: Lysine metabolism
Organism: Enterococcus faecalis FA2 2
7 reactions and 6 genes.

reaction | equation | compartment | EC | gene rule | PMID
4HTHDS: 4-hydroxy-tetrahydrodipicolinate synthase | L-Aspartate 4-semialdehyde + Pyruvate <-> 4-hydroxy-tetrahydrodipicolinate + Water + proton | cytosol | - | 1158622.3.1412.peg | -
4HTHDR: 4-hydroxy-tetrahydrodipicolinate reductase | 4-hydroxy-tetrahydrodipicolinate + proton + Nicotinamide adenine dinucleotide - reduced <-> Water + Nicotinamide adenine dinucleotide + 2,3,4,5-Tetrahydrodipicolinate | cytosol | - | 1158622.3.1780.peg | -
26DAPLLATi: L,L-diaminopimelate aminotransferase (irreversible) | L-glutamate + Water + proton + 2,3,4,5-Tetrahydrodipicolinate -> LL-2,6-Diaminoheptanedioate + 2-Oxoglutarate | cytosol | - | 1158622.3.1363.peg | -
DAPE: diaminopimelate epimerase | LL-2,6-Diaminoheptanedioate <-> meso-2,6-Diaminoheptanedioate | cytosol | 5.1.1.7 | UCI_RS05545 | -
ACEDIPIT: Acetyl-L,L-diaminopimelate aminotransferase | 2-Oxoglutarate + N6-Acetyl-LL-2,6-diaminoheptanedioate <-> N Acetyl L 2 amino 6 oxopimelate + L-glutamate | cytosol | 2.6.1.- | 1158622.3.1364.peg | -
DAPDAi: N-acetyl-L,L-diaminopimelate deacetylase irreversible | Water + N6-Acetyl-LL-2,6-diaminoheptanedioate -> LL-2,6-Diaminoheptanedioate + Acetate | cytosol | - | 1158622.3.413_17.peg | -
LYSDC: lysine decarboxylase | proton + L-lysine -> 1,5-Diaminopentane + Carbon dioxide | cytosol | 4.1.1.18 | - | -